A KEGG organism pathway
Organism: Arsenophonus endosymbiont of Aleurodicus dispersus (Prokaryotes > Bacteria > Enterobacteria > Arsenophonus)
Derived from the reference map by orthology, which does not show that the pathway is active here.
Only part of this genome's gene assignments is listed here.

Genes
  ligA (ARADI_0525): DNA ligase [K01972; EC 6.5.1.2]
  dnaB (ARADI_0606): Replicative DNA helicase [K02314; EC 5.6.2.3]
  dnaG (ARADI_0115): DNA primase [K02316; EC 2.7.7.101]
  polA (ARADI_0203): DNA polymerase I [K02335; EC 2.7.7.7]
  dnaE (ARADI_0129): DNA polymerase III subunit alpha [K02337; EC 2.7.7.7]
  dnaN (ARADI_0353): DNA polymerase III subunit beta [K02338; EC 2.7.7.7]
  holA (ARADI_0154): DNA polymerase III subunit delta [K02340; EC 2.7.7.7]
  holB (ARADI_0573): DNA polymerase III subunit delta' [K02341; EC 2.7.7.7]
  dnaQ (ARADI_0171): DNA polymerase III subunit epsilon [K02342; EC 2.7.7.7]
  ssb (ARADI_0603): single-strand DNA-binding protein [K03111]
  rnhA (ARADI_0170): Ribonuclease HI [K03469; EC 3.1.26.4]

The pathway described above: DNA replication - Arsenophonus endosymbiont of Aleurodicus dispersus
KEGG pathway aen03030
Class: Genetic Information Processing > Replication and repair
